A KEGG organism pathway
Organism: Mycobacterium tuberculosis variant bovis BCG Tokyo 172 (Prokaryotes > Bacteria > Actinomycetota > Mycobacterium)
Derived from the reference map by orthology, which does not show that the pathway is active here.

## Reaction sequence 1
(1) L-Aspartate => 4-Phospho-L-aspartate. ATP + L-Aspartate <=> ADP + 4-Phospho-L-aspartate (R00480, EC 2.7.2.4). Catalysed by aspartate kinase: ask (JTY_3771).
(2) 4-Phospho-L-aspartate => L-Aspartate 4-semialdehyde. L-Aspartate 4-semialdehyde + Orthophosphate + NADP+ <=> 4-Phospho-L-aspartate + NADPH + H+ (R02291, EC 1.2.1.11). Catalysed by aspartate-semialdehyde dehydrogenase: asd (JTY_3770).
(3) L-Aspartate 4-semialdehyde => (2S,4S)-4-Hydroxy-2,3,4,5-tetrahydrodipicolinate. L-Aspartate 4-semialdehyde + Pyruvate <=> (2S,4S)-4-Hydroxy-2,3,4,5-tetrahydrodipicolinate + H2O (R10147, EC 4.3.3.7). Catalysed by 4-hydroxy-tetrahydrodipicolinate synthase: dapA (JTY_2763).
(4) (2S,4S)-4-Hydroxy-2,3,4,5-tetrahydrodipicolinate => 2,3,4,5-Tetrahydrodipicolinate. 2,3,4,5-Tetrahydrodipicolinate + NAD+ + H2O <=> (2S,4S)-4-Hydroxy-2,3,4,5-tetrahydrodipicolinate + NADH + H+ (R04198, EC 1.17.1.8). Catalysed by 4-hydroxy-tetrahydrodipicolinate reductase: dapB (JTY_2784). Alternatively: 2,3,4,5-Tetrahydrodipicolinate + NADP+ + H2O <=> (2S,4S)-4-Hydroxy-2,3,4,5-tetrahydrodipicolinate + NADPH + H+ (R04199, EC 1.17.1.8). Catalysed by 4-hydroxy-tetrahydrodipicolinate reductase: dapB.
(5) 2,3,4,5-Tetrahydrodipicolinate => N-Succinyl-2-L-amino-6-oxoheptanedioate. Succinyl-CoA + 2,3,4,5-Tetrahydrodipicolinate + H2O <=> CoA + N-Succinyl-2-L-amino-6-oxoheptanedioate (R04365, EC 2.3.1.117). Catalysed by 2,3,4,5-tetrahydropyridine-2,6-dicarboxylate N-succinyltransferase: JTY_1236.
(6) N-Succinyl-2-L-amino-6-oxoheptanedioate <=> N-Succinyl-LL-2,6-diaminoheptanedioate. N-Succinyl-LL-2,6-diaminoheptanedioate + 2-Oxoglutarate <=> N-Succinyl-2-L-amino-6-oxoheptanedioate + L-Glutamate (R04475, EC 2.6.1.17). Catalysed by acetylornithine/N-succinyldiaminopimelate aminotransferase: argD (JTY_1669); N-succinyldiaminopimelate aminotransferase: JTY_0880.
(7) N-Succinyl-LL-2,6-diaminoheptanedioate => LL-2,6-Diaminoheptanedioate. N-Succinyl-LL-2,6-diaminoheptanedioate + H2O <=> Succinate + LL-2,6-Diaminoheptanedioate (R02734, EC 3.5.1.18). Catalysed by succinyl-diaminopimelate desuccinylase: dapE (JTY_1237).
(8) LL-2,6-Diaminoheptanedioate <=> meso-2,6-Diaminoheptanedioate (R02735, EC 5.1.1.7). Catalysed by diaminopimelate epimerase: dapF (JTY_2733).
(9) meso-2,6-Diaminoheptanedioate => L-Lysine. meso-2,6-Diaminoheptanedioate <=> L-Lysine + CO2 (R00451, EC 4.1.1.20). Catalysed by diaminopimelate decarboxylase: lysA (JTY_1328).

## Further reactions
meso-2,6-Diaminoheptanedioate => UDP-N-acetylmuramoyl-L-alanyl-gamma-D-glutamyl-meso-2,6-diaminopimelate. ATP + UDP-N-acetylmuramoyl-L-alanyl-D-glutamate + meso-2,6-Diaminoheptanedioate <=> ADP + Orthophosphate + UDP-N-acetylmuramoyl-L-alanyl-gamma-D-glutamyl-meso-2,6-diaminopimelate (R02788, EC 6.3.2.13). Catalysed by UDP-N-acetylmuramoyl-L-alanyl-D-glutamate--2,6-diaminopimelate ligase: murE (JTY_2169).
UDP-N-acetylmuramoyl-L-alanyl-gamma-D-glutamyl-meso-2,6-diaminopimelate => UDP-N-acetylmuramoyl-L-alanyl-D-glutamyl-6-carboxy-L-lysyl-D-alanyl-D-alanine. ATP + UDP-N-acetylmuramoyl-L-alanyl-gamma-D-glutamyl-meso-2,6-diaminopimelate + D-Alanyl-D-alanine <=> ADP + Orthophosphate + UDP-N-acetylmuramoyl-L-alanyl-D-glutamyl-6-carboxy-L-lysyl-D-alanyl-D-alanine (R04617, EC 6.3.2.10). Catalysed by UDP-N-acetylmuramoyl-tripeptide--D-alanyl-D-alanine ligase: murF (JTY_2168).
L-Homoserine <=> L-Aspartate 4-semialdehyde. L-Homoserine + NAD+ <=> L-Aspartate 4-semialdehyde + NADH + H+ (R01773, EC 1.1.1.3). Catalysed by homoserine dehydrogenase: thrA (JTY_1329).
L-Homoserine <=> L-Aspartate 4-semialdehyde. L-Homoserine + NADP+ <=> L-Aspartate 4-semialdehyde + NADPH + H+ (R01775, EC 1.1.1.3). Catalysed by homoserine dehydrogenase: thrA.

The pathway described above: Lysine biosynthesis - Mycobacterium tuberculosis variant bovis BCG Tokyo 172
KEGG pathway mbt00300
Class: Metabolism > Amino acid metabolism

## Modules complete in this genome
Lysine biosynthesis, succinyl-DAP pathway, aspartate => lysine (M00016)
